Path2Models BMID000000142212: Benzoate degradation
Organism: Staphylococcus aureus subsp. aureus 11819-97
4 reactions and 5 genes.
The model assigns no subsystems; reactions are grouped by the KEGG pathway of their KEGG reaction, so a group may be only a fragment of its pathway. Arrows are two-way because the pipeline did not curate directions.

reaction | equation | compartment | EC | gene rule | PMID
Acetyl-CoA:acetyl-CoA C-acetyltransferase | CoA + acetoacetyl-CoA(4-) ⇌ 2 acetyl-CoA(4-) | intracellular | 2.3.1.16, 2.3.1.9 | MS7_0344 or MS7_0565 | -
acetaldehyde:NAD+ oxidoreductase (CoA-acetylating) | H(+) + NADH(2-) + acetyl-CoA(4-) ⇌ CoA + acetaldehyde + NAD(+) | intracellular | 1.2.1.10 | MS7_0142 | -
(S)-3-Hydroxybutanoyl-CoA:NADP+ oxidoreductase | H(+) + acetoacetyl-CoA(4-) + NADPH ⇌ (S)-3-hydroxybutanoyl-CoA(4-) + NADP(+) | intracellular | 1.1.1.157, 1.1.1.35 | MS7_0218 | -
R03966 | (3E)-2-oxohex-3-enedioate ⇌ (3E)-2-oxohex-3-enedioate | intracellular | 5.3.2.-, 5.3.2.6 | MS7_1320 | -

Genes: MS7_0344, MS7_0565, MS7_1320, MS7_0142, MS7_0218